Organism: Saccharomyces cerevisiae
Category: Metabolite Pathway / Metabolic

## Description
The biosynthesis of cardiolipin (CL) begins in the endoplasmic reticulum. Glycerone phosphate interacts with an NADPH resulting in the release of NADP and glycerol 3-phosphate. Glycerol 3-phosphate reacts with glycerol-3-phosphate O-acyltransferase resulting in the release of 1-acyl-sn-glycerol 3-phosphate (lysophosphatidic acid or LysoPA). The resulting compound reacts with an acyl-CoA via lysophosphatidate acyltransferase, resulting in the release of a phosphatidic acid (PA or 1,2-diacyl-sn-glycerol 3-phosphate). Phosphatidic acid is transported to the mitochondrial outer membrane. Once in, it gets transported into the mitochondrial inner membrane. The phosphatidic acid reacts with cytidine triphosphate through a phosphatidate cytidyltransferase resulting in the release of a CDP-diacylglycerol (CDP-DG). The resulting compound reacts with a glycerol 3-phosphate through a CDP-diacylglycerol-glycerol-3-phosphate 3-phosphatidyltransferase resulting in the release of cytidine monophosphate and phosphatidylglycerophosphate (PGP). PGP reacts with phosphatidylglycerophosphatase GEP4 resulting in the release of phosphatidylglycerol (PG). PG reacts with a CDP-DG through a cardiolipin synthase resulting in the release of CL and cytidine monophosphate. Cardiolipin remodelling begins with the removal of an acyl chain to form 1-monolysocardiolipin (1-MLCL) via the lipase Cld1p. This is followed by the enzyme Taz1p transferring an acyl chain from a phospholipid (e.g. phosphatidylcholine) to reform cardiolipin.

## Proteins
Glycerol-3-phosphate O-acyltransferase 2 (GPT2, P36148); Glycerol-3-phosphate O-acyltransferase 1 (SCT1, P32784); acyl-CoA:lyso-phospholipid acyltransferase (ALE1, Q08548); Probable 1-acyl-sn-glycerol-3-phosphate acyltransferase (SLC1, P33333); Lipase 4 (TGL4, P36165); Lysophosphatidic acid:oleoyl-CoA acyltransferase 1 (LOA1, Q06508); Lipase 5 (TGL5, Q12043); CDP-diacylglycerol--glycerol-3-phosphate 3-phosphatidyltransferase (PGS1, P25578); Phosphatidate cytidylyltransferase, mitochondrial (TAM41, P53230); Phosphatidylglycerophosphatase GEP4, mitochondrial (GEP4, P38812); Protein UPS1, mitochondrial (UPS1, Q05776); Mitochondrial distribution and morphology protein 34 (MDM34, P53083); Phosphatidate cytidylyltransferase (CDS1, P38221); Mitochondrial distribution and morphology protein 35 (MDM35, O60200); Maintenance of mitochondrial morphology protein 1 (MMM1, P41800); Mitochondrial distribution and morphology protein 10 (MDM10, P18409); Mitochondrial distribution and morphology protein 12 (MDM12, Q92328); Cardiolipin synthase (CMP-forming) (CRD1, Q07560); lipase Cldp1 (CENPK1137D_3078, N1P9W4); transacylase Taz1p (CENPK1137D_1833, N1NWI7)

## Metabolites
(2E)-Hexadecenoyl-CoA; 1-MLCL(0:0/14:1(9Z)/14:1(9Z)/16:0); 1-palmitoylglycerol 3-phosphate; 2-MLCL(14:1(9Z)/14:1(9Z)/16:0/0:0); CDP-DG(14:1(9Z)/14:1(9Z)); CDP-DG(16:0/26:0); CL(14:1(9Z)/14:1(9Z)/16:0/26:0); Coenzyme A; Cytidine monophosphate; Cytidine triphosphate; Glycerol 3-phosphate; Glycerone phosphate; Hydrogen Ion; NADP; NADPH; PA(14:1(9Z)/14:1(9Z)); PG(16:0/16:0); PGP(16:0/16:0); Palmityl-CoA; Phosphate; Pyrophosphate; Water

## Steps
1. Hydrogen Ion + Glycerone phosphate + NADPH => NADP + Glycerol 3-phosphate
2. (2E)-Hexadecenoyl-CoA + Glycerol 3-phosphate => Coenzyme A + 1-palmitoylglycerol 3-phosphate; catalyst: Glycerol-3-phosphate O-acyltransferase (GPT2, SCT1)
3. Palmityl-CoA + 1-palmitoylglycerol 3-phosphate => Coenzyme A + PA(14:1(9Z)/14:1(9Z)); catalyst: oleoyl-CoA: lysophosphatidate acyltransferase (LOA1, ALE1, TGL4, SLC1, TGL5)
4. Transport: PA(14:1(9Z)/14:1(9Z)) [Mitochondrial Outer Membrane] => PA(14:1(9Z)/14:1(9Z)) [Inner Membrane]; transporter: Ups1/Mdm35p heterodimer (UPS1, MDM35)
5. Transport: PA(14:1(9Z)/14:1(9Z)) [Endoplasmic Reticulum] => PA(14:1(9Z)/14:1(9Z)) [Mitochondrial Outer Membrane]; transporter: ERMES COMPLEX (MMM1, MDM12, MDM10, MDM34)
6. Cytidine triphosphate + Hydrogen Ion + PA(14:1(9Z)/14:1(9Z)) => CDP-DG(14:1(9Z)/14:1(9Z)) + Pyrophosphate; catalyst: Phosphatidate cytidylyltransferase (CDS1, TAM41); EC 2.7.7.41
7. CDP-DG(14:1(9Z)/14:1(9Z)) + Glycerol 3-phosphate => Cytidine monophosphate + PGP(16:0/16:0) + Hydrogen Ion; catalyst: CDP-diacylglycerol--glycerol-3-phosphate 3-phosphatidyltransferase (PGS1); EC 2.7.8.5
8. Water + PGP(16:0/16:0) => PG(16:0/16:0) + Phosphate; catalyst: Phosphatidylglycerophosphatase GEP4, mitochondrial (GEP4); EC 3.1.3.27
9. PG(16:0/16:0) + CDP-DG(16:0/26:0) => Cytidine monophosphate + Hydrogen Ion + CL(14:1(9Z)/14:1(9Z)/16:0/26:0); catalyst: Cardiolipin synthase (CMP-forming) (CRD1); EC 2.7.8.41
10. CL(14:1(9Z)/14:1(9Z)/16:0/26:0) => CL(14:1(9Z)/14:1(9Z)/16:0/26:0) (the change is not specified)
11. CL(14:1(9Z)/14:1(9Z)/16:0/26:0) => 1-MLCL(0:0/14:1(9Z)/14:1(9Z)/16:0); catalyst: lipase Cldp1 (CENPK1137D_3078)
12. 1-MLCL(0:0/14:1(9Z)/14:1(9Z)/16:0) => 2-MLCL(14:1(9Z)/14:1(9Z)/16:0/0:0)
13. 2-MLCL(14:1(9Z)/14:1(9Z)/16:0/0:0) => 2-MLCL(14:1(9Z)/14:1(9Z)/16:0/0:0) (the change is not specified)
14. 2-MLCL(14:1(9Z)/14:1(9Z)/16:0/0:0) => CL(14:1(9Z)/14:1(9Z)/16:0/26:0); catalyst: transacylase Taz1p (CENPK1137D_1833)

## References
PMID 8196651, PMID 7961476, PMID 15210723, PMID 7476212, PMID 8789261, PMID 9169874, PMID 11544256, PMID 8196765, PMID 24374639, PMID 7608137, PMID 1332308, PMID 8972579, PMID 8203164

Pathway: Cardiolipin Biosynthesis CL(14:1(9Z)/14:1(9Z)/16:0/26:0) (SMP0009745, PW010603)